One subsystem of Path2Models BMID000000142465, a genome-scale metabolic model of Nocardiopsis alba (strain ATCC BAA-2165 / BE74): 9 reactions and 8 genes.
The model assigns no subsystems; reactions are grouped by the KEGG pathway of their KEGG reaction, so a group may be only a fragment of its pathway. Arrows are two-way because the pipeline did not curate directions.

1. Pyridoxamine:oxygen oxidoreductase (deaminating), EC 1.4.3.5
   H2O + dioxygen + pyridoxaminium(1+) <-> NH4(+) + hydrogen peroxide + pyridoxal  (intracellular)
   Genes: B005_1325 or B005_5362

2. Pyridoxamine-5'-phosphate:oxygen oxidoreductase (deaminating), EC 1.4.3.5
   H2O + pyridoxamine 5'-phosphate(1-) + dioxygen <-> NH4(+) + pyridoxal 5'-phosphate + hydrogen peroxide  (intracellular)
   Genes: B005_1325 or B005_5362

3. Pyridoxal 5-phosphate synthase, EC 4.3.3.6
   H(+) + pyridoxal 5'-phosphate + 3 H2O + L-glutamate + phosphate <-> D-ribulose 5-phosphate(2-) + L-glutamine zwitterion + D-glyceraldehyde 3-phosphate  (intracellular)
   Genes: B005_3740 or B005_3739

4. Pyridoxine 5-phosphate:oxygen oxidoreductase, EC 1.4.3.5
   dioxygen + pyridoxine 5'-phosphate(2-) <-> pyridoxal 5'-phosphate + hydrogen peroxide  (intracellular)
   Genes: B005_1325 or B005_5362

5. Pyridoxine:oxygen oxidoreductase (deaminating), EC 1.1.3.12, 1.4.3.5
   dioxygen + pyridoxine <-> hydrogen peroxide + pyridoxal  (intracellular)
   Genes: B005_1325 or B005_5362

6. Pyridoxine:NADP+ 4-oxidoreductase, EC 1.1.1.65
   H(+) + pyridoxal + NADPH <-> pyridoxine + NADP(+)  (intracellular)
   Genes: B005_1325 or B005_5362

7. NAD-dependent threonine 4-phosphate dehydrogenase, EC 1.1.1.262
   2 H(+) + NADH(2-) + (2S)-2-amino-3-oxo-4-(phosphonatooxy)butanoate <-> 4-(phosphonooxy)-L-threonine + NAD(+)  (intracellular)
   Genes: B005_4065

8. O-Phospho-4-hydroxy-L-threonine phospho-lyase (adding water), EC 4.2.3.1
   H2O + 4-(phosphonooxy)-L-threonine <-> 4-hydroxy-L-threonine + phosphate  (intracellular)
   Genes: B005_1379 or B005_3192

9. O-Phospho-4-hydroxy-L-threonine:2-oxoglutarate aminotransferase, EC 2.6.1.52
   2-oxoglutarate + 4-(phosphonooxy)-L-threonine <-> (R)-3-hydroxy-2-oxo-4-(phosphonatoooxy)butanoate + L-glutamate  (intracellular)
   Genes: B005_1328

Genes: B005_3740, B005_3739, B005_1325, B005_5362, B005_1379, B005_3192, B005_4065, B005_1328

Subsystem: Vitamin B6 metabolism